AGORA2 Stenotrophomonas maltophilia AU12 09: Squalene and cholesterol synthesis
Organism: Stenotrophomonas maltophilia AU12 09
3 reactions and 5 genes.

1. Diphosphomevalonate Decarboxylase, Cytosol
   (R)-5-Diphosphomevalonate + ATP -> ADP + CO2 + Isopentenyl diphosphate + phosphate  (cytosol)
   Genes: WP_032954409.1

2. (2E,6E)-farnesyl-diphosphate diphosphate-lyase(alpha-farnesene-forming)
   Farnesyl diphosphate <-> alpha-Farnesene + Diphosphate  (cytosol)
   Genes: C405_RS08210 or WP_005417989.1

3. Mevalonate Kinase (ATP) Cytosol
   ATP + (R)-mevalonate -> (R)-5-phosphonatomevalonate(3-) + ADP + H+  (cytosol)
   Genes: C405_RS13195 or WP_005416347.1

Genes: WP_032954409.1, C405_RS08210, WP_005417989.1, C405_RS13195, WP_005416347.1